Lactobacillus reuteri strain CRL 1098 (Tjmoutinho/Lactobacillus): Anthocyanin biosynthesis
Organism: Limosilactobacillus reuteri
6 reactions and 1 gene.
The model file names no subsystems; reactions are grouped by the subsystem or pathway that their identifiers have in BiGG, VMH, KEGG or MetaCyc, so a group may be only a fragment of its pathway.

1. hydroxycinnamoyl-CoA:anthocyanidin 3,5-diglucoside 5-O-glucoside-6'''-O-hydroxycinnamoyltransferase (rxn07670_c), EC 2.3.1.153
   4-Coumaroyl-CoA + Pelargonin <=> CoA + Pelargonidin 3-O-beta-D-glucoside 5-O-(6-coumaroyl-beta-D-glucoside)  (cytosol)
   Genes: 1598_._146_._peg_._1594

2. hydroxycinnamoyl-CoA:anthocyanidin 3,5-diglucoside 5-O-glucoside-6'''-O-hydroxycinnamoyltransferase (rxn07721_c), EC 2.3.1.153
   Caffeoyl-CoA + Cyanin <=> CoA + Cyanidin 3-glucoside 5-caffeoylglucoside  (cytosol)
   Genes: 1598_._146_._peg_._1594

3. hydroxycinnamoyl-CoA:anthocyanidin 3,5-diglucoside 5-O-glucoside-6'''-O-hydroxycinnamoyltransferase (rxn07734_c), EC 2.3.1.153
   Caffeoyl-CoA + Delphin <=> CoA + Delphinidin 3-glucoside 5-caffoyl-glucoside  (cytosol)
   Genes: 1598_._146_._peg_._1594

4. hydroxycinnamoyl-CoA:anthocyanidin 3,5-diglucoside 5-O-glucoside-6'''-O-hydroxycinnamoyltransferase (rxn07673_c), EC 2.3.1.153
   4-Coumaroyl-CoA + Delphin <=> CoA + Delphinidin 3-O-beta-D-glucoside 5-O-(6-coumaroyl-beta-D-glucoside)  (cytosol)
   Genes: 1598_._146_._peg_._1594

5. hydroxycinnamoyl-CoA:anthocyanidin 3,5-diglucoside 5-O-glucoside-6'''-O-hydroxycinnamoyltransferase (rxn07720_c), EC 2.3.1.153
   Caffeoyl-CoA + Pelargonin <=> CoA + Pelargonidin 3-glucoside 5-caffeoylglucoside  (cytosol)
   Genes: 1598_._146_._peg_._1594

6. hydroxycinnamoyl-CoA:anthocyanidin 3,5-diglucoside 5-O-glucoside-6'''-O-hydroxycinnamoyltransferase (rxn07672_c), EC 2.3.1.153
   4-Coumaroyl-CoA + Cyanin <=> CoA + Cyanidin 3-O-beta-D-glucoside 5-O-(6-coumaroyl-beta-D-glucoside)  (cytosol)
   Genes: 1598_._146_._peg_._1594